Pyruvate metabolism in Gardnerella vaginalis
Subsystem of 2702.516 (emmamglass/bacterialvaginosis_interactions), a genome-scale metabolic model of Gardnerella vaginalis. It holds 4 reactions and 4 genes.
The model file names no subsystems; reactions are grouped by the subsystem or pathway that their identifiers have in BiGG, VMH, KEGG or MetaCyc, so a group may be only a fragment of its pathway.
The model names genes by KEGG entries, such as gva:HMPREF0424_0886. These are probably homologs, not this organism's own genes.

1. Pyruvate Formate Lyase (rxn34258_c), EC 2.3.1.54
   CoA + Pyruvate <-> Acetyl-CoA + Formate  (cytosol)
   Genes: gva:HMPREF0424_0886

2. Glyoxalase Ii (rxn33079_c), EC 3.1.2.6
   (R)-S-Lactoylglutathione + H2O <-> GSH + D-Lactate + H+  (cytosol)
   Genes: hde:HDEF_2129

3. NTP:pyruvate O2-phosphotransferase (rxn01667_c), EC 2.7.1.40
   NTP + Pyruvate <-> NDP + Phosphoenolpyruvate + H+  (cytosol)
   Genes: gva:HMPREF0424_0607

4. Phosphoenolpyruvate Carboxylase (rxn32421_c), EC 4.1.1.31
   H2O + CO2 + Phosphoenolpyruvate <-> Phosphate + Oxaloacetate + H+  (cytosol)
   Genes: gva:HMPREF0424_0018